One subsystem of reconC (gabrielatof/MCF7-Fn-MetabolicModel), a genome-scale metabolic model of Homo sapiens: 16 reactions and 16 genes.

- proton + glycine + succinyl-CoA(5-) => coenzyme A(4-) + carbon dioxide + 5-aminolevulinic acid in the mitochondrion. 5-aminolevulinate synthase (EC 2.3.1.37), encoded by ALAS1 or ALAS2 or GCAT. PMID 2263504.
- L-homocysteine + glycine betaine => N,N-dimethylglycine + L-methionine in the cytoplasm. betaine-homocysteine S-methyltransferase (EC 2.1.1.5), encoded by BHMT or BHMT2. PMID 9281325.
- FAD + choline => FADH2(2-) + betaine aldehyde in the mitochondrion. choline dehydrogenase (FAD acceptor), mitochondrial (EC 1.1.99.1), encoded by CHDH. PMID 15321791.
- water + NAD(1-) + betaine aldehyde => 2 proton + NADH(2-) + glycine betaine in the mitochondrion. betaine-aldehyde dehydrogenase, mitochondrial (EC 1.2.1.8), no gene assigned. PMID 15321791.
- NAD(1-) + dihydrolipoamide <=> proton + NADH(2-) + lipoamide in the mitochondrion. glycine-cleavage complex (lipoamide), mitochondrial (EC 2.1.2.10), encoded by DLD and GCSH and GLDC and AMT. PMID 15355973.
- proton + glycine + lipoamide <=> carbon dioxide + S(8)-aminomethyldihydrolipoamide in the mitochondrion. glycine-cleavage complex (lipoamide), mitochondrial (EC 2.1.2.10), encoded by DLD and GCSH and GLDC and AMT. PMID 15355973.
- (6S)-5,6,7,8-tetrahydrofolate(2-) + S(8)-aminomethyldihydrolipoamide => ammonium + dihydrolipoamide + (6R)-5,10-methylenetetrahydrofolate(2-) in the mitochondrion. glycine-cleavage system (lipoamide) irreversible, mitochondrial (EC 1.8.1.4), encoded by DLD and GCSH and GLDC and AMT. PMID 15355973.
- NAD(1-) + Dihydrolipoylprotein <=> proton + NADH(2-) + Lipoylprotein in the mitochondrion. glycine-cleavage complex (lipoylprotein), mitochondrial (EC 2.1.2.10), encoded by DLD and GCSH and GLDC and AMT. PMID 15355973.
- glycine + Lipoylprotein <=> carbon dioxide + S-Aminomethyldihydrolipoylprotein in the mitochondrion. glycine-cleavage complex (lipoylprotein), mitochondrial (EC 2.1.2.10), encoded by DLD and GCSH and GLDC and AMT. PMID 15355973.
- (6S)-5,6,7,8-tetrahydrofolate(2-) + S-Aminomethyldihydrolipoylprotein + proton => ammonium + (6R)-5,10-methylenetetrahydrofolate(2-) + Dihydrolipoylprotein in the mitochondrion. glycine-cleavage complex (lipoylprotein) irreversible, mitochondrial (EC 1.8.1.4), encoded by DLD and GCSH and GLDC and AMT. PMID 15355973.
- water + FAD + N,N-dimethylglycine => FADH2(2-) + formaldehyde + sarcosine in the mitochondrion. dimethylglycine dehydrogenase, mitochondrial (EC 1.5.99.2), encoded by DMGDH. PMID 10767172, 1123190.
- (6S)-5,6,7,8-tetrahydrofolate(2-) + L-serine <=> water + glycine + (6R)-5,10-methylenetetrahydrofolate(2-) in the cytoplasm. glycine hydroxymethyltransferase, reversible (EC 2.1.2.1), encoded by SHMT1. PMID 8505317, 8611185, 9038835.
- S-adenosyl-L-methionine + glycine => proton + S-adenosyl-L-homocysteine + sarcosine in the cytoplasm. glycine N-methyltransferase (EC 2.1.1.20), encoded by GNMT. PMID 10843803, 11810299.
- L-threonine => ammonium + 2-oxobutanoate in the cytoplasm. L-threonine deaminase (EC 4.3.1.19), encoded by SDS or SDSL. PMID 12361482. Previous EC number: 4.2.1.16. New EC number 4.3.1.19. Can't enter this....
- NAD(1-) + 2-oxobutanoate + coenzyme A(4-) => NADH(2-) + carbon dioxide + propionyl-CoA(4-) in the cytoplasm. 2-Oxobutanoate dehydrogenase, cytosolic (EC 1.2.7.2), no gene assigned. as shown in Lehninger (4th ed.) for threonine degradation MM
- pyruvate + L-serine => L-alanine + 3-hydroxypyruvate in the cytoplasm. L-Serine:pyruvate aminotransferase Glycine, serine and threonine metabolism EC:2.6.1.51, encoded by AGXT. PMID 10347152, 6469715.

Subsystem: Glycine, serine, alanine and threonine metabolism